blankName (saracardoso/Metabolic_Models): Blood group biosynthesis
Organism: Homo sapiens
49 reactions and 16 genes.

reaction | equation | compartment | EC | gene rule | PMID
MAR08275 | LacCer pool + UDP-N-acetylglucosamine -> H+ + lc3Cer + UDP | Golgi apparatus | 2.4.1.206 | B3GNT5 | -
MAR08276 | lc3Cer + UDP-galactose -> H+ + lc4Cer + UDP | Golgi apparatus | 2.4.1.- | B3GALT5 | -
MAR08262 | GDP-L-fucose + lc4Cer -> GDP + H+ + type I H glycolipid | Golgi apparatus | 2.4.1.69 | FUT1 or FUT2 | -
MAR08263 | type I H glycolipid + UDP-N-acetyl-D-galactosamine -> H+ + type I A glycolipid + UDP | Golgi apparatus | - | ABO | -
MAR08264 | GDP-L-fucose + type I A glycolipid -> fucacgalfucgalacglcgalgluside heparan sulfate + GDP + H+ | Golgi apparatus | 2.4.1.65 | FUT5 or FUT6 or FUT3 | -
MAR08267 | type I H glycolipid + UDP-galactose -> H+ + type I B glycolipid + UDP | Golgi apparatus | 2.4.1.40 | ABO | -
MAR08268 | GDP-L-fucose + type I B glycolipid -> fucgalfucgalacglcgalgluside heparan sulfate + GDP + H+ | Golgi apparatus | 2.4.1.65 | FUT5 or FUT6 or FUT3 | -
MAR08271 | GDP-L-fucose + type I H glycolipid -> GDP + glycolipid + H+ | Golgi apparatus | 2.4.1.65 | FUT5 or FUT6 or FUT3 | -
MAR01118: Fucosyltransferase 3 (Galactoside 3 (4)-L-Fucosyltransferase, Lewis Blood Group Included) 1 | GDP-L-fucose + type I H glycolipid -> GDP + H+ + Leb Glycolipid | Golgi apparatus | 2.4.1.65 | FUT3 | 12424536, 12493760, 1977660
MAR08318 | CMP-N-acetylneuraminate + lc4Cer -> acngalacglcgalgluside heparan sulfate + CMP + H+ | Golgi apparatus | 2.4.99.6 | ST3GAL4 or ST3GAL3 | -
MAR08319 | acngalacglcgalgluside heparan sulfate + GDP-L-fucose -> GDP + H+ + IV3Neu5Ac,III4Fuc-Lc4Cer | Golgi apparatus | - | FUT3 | -
MAR08277 | lc3Cer + UDP-galactose -> H+ + lactoneotetraosylceramide + UDP | Golgi apparatus | 2.4.1.- | B3GNT3 | -
MAR08278 | lactoneotetraosylceramide + UDP-N-acetylglucosamine -> H+ + nLc5Cer + UDP | Golgi apparatus | 2.4.1.- | B3GNT2 | -
MAR08279 | nLc5Cer [Golgi apparatus] + UDP-galactose [Golgi apparatus] -> H+ [Golgi apparatus] + nLc6Cer [cytosol] + UDP [Golgi apparatus] | several | 2.4.1.- | B3GNT3 | - Closed in the default model.
MAR00081: UDP-GlcNac:Betagal Beta-1, 3-N-Acetylglucosaminyltransferase 3, Golgi Apparatus | nLc5Cer + UDP-galactose -> H+ + nLc6Cer + UDP | Golgi apparatus | - | B3GNT3 | 10072769
MAR08291 | GDP-L-fucose + nLc6Cer -> GDP + H+ + VI2Fuc-nLc6 | Golgi apparatus | 2.4.1.69 | FUT1 or FUT2 | -
MAR08292 | UDP-N-acetyl-D-galactosamine + VI2Fuc-nLc6 -> acgalfucgalacglcgal14acglcgalgluside heparan sulfate + H+ + UDP | Golgi apparatus | 2.4.1.40 | ABO | -
MAR08293 | acgalfucgalacglcgal14acglcgalgluside heparan sulfate + UDP-galactose -> galacgalfucgalacglcgal14acglcgalgluside heparan sulfate + H+ + UDP | Golgi apparatus | 2.4.1.- | B3GNT3 | -
MAR08294 | galacgalfucgalacglcgal14acglcgalgluside heparan sulfate + GDP-L-fucose -> fucgalacgalfucgalacglcgal14acglcgalgluside heparan sulfate + GDP + H+ | Golgi apparatus | 2.4.1.69 | FUT1 or FUT2 | -
MAR08295 | fucgalacgalfucgalacglcgal14acglcgalgluside heparan sulfate + UDP-N-acetyl-D-galactosamine -> H+ + type IIIAb + UDP | Golgi apparatus | 2.4.1.40 | ABO | -
MAR08298 | UDP-galactose + VI2Fuc-nLc6 -> galfucgalacglcgal14acglcgalgluside heparan sulfate + H+ + UDP | Golgi apparatus | 2.4.1.40 | ABO | -
MAR08330 | GDP-L-fucose + VI2Fuc-nLc6 -> fucfucgalacglcgal14acglcgalgluside heparan sulfate + GDP + H+ | Golgi apparatus | 2.4.1.- | FUT9 | - Closed in the default model.
MAR08331 | fucfucgalacglcgal14acglcgalgluside heparan sulfate + GDP-L-fucose -> fucfucfucgalacglcgal14acglcgalgluside heparan sulfate + GDP + H+ | Golgi apparatus | 2.4.1.- | FUT9 | - Closed in the default model.
MAR08305 | nLc6Cer + UDP-N-acetylglucosamine -> H+ + nLc7Cer + UDP | Golgi apparatus | - | B3GNT2 | -
MAR08306 | nLc7Cer + UDP-galactose -> H+ + nLc8Cer + UDP | Golgi apparatus | 2.4.1.- | B3GNT3 | -
MAR08307 | GDP-L-fucose + nLc8Cer -> fucgalacglc13galacglcgal14acglcgalgluside heparan sulfate + GDP + H+ | Golgi apparatus | 2.4.1.- | FUT9 | -
MAR08308 | fucgalacglc13galacglcgal14acglcgalgluside heparan sulfate + GDP-L-fucose -> fucfucgalacglc13galacglcgal14acglcgalgluside heparan sulfate + GDP + H+ | Golgi apparatus | 2.4.1.- | FUT9 | -
MAR08309 | fucfucgalacglc13galacglcgal14acglcgalgluside heparan sulfate + GDP-L-fucose -> fucfucfucgalacglc13galacglcgal14acglcgalgluside heparan sulfate + GDP + H+ | Golgi apparatus | 2.4.1.- | FUT9 | -
MAR08316 | nLc6Cer + UDP-N-acetylglucosamine -> G00077 + H+ + UDP | Golgi apparatus | 2.4.1.150 | GCNT2 | -
MAR08317 | G00077 [Golgi apparatus] + UDP-galactose [Golgi apparatus] -> H+ [cytosol] + iso-nLc8Cer [cytosol] + UDP [Golgi apparatus] | several | 2.4.1.- | B3GNT3 | - Closed in the default model.
MAR00082: UDP-GlcNac:Betagal Beta-1, 3-N-Acetylglucosaminyltransferase 3, Golgi Apparatus | G00077 + UDP-galactose -> H+ + UDP + I-Antigen | Golgi apparatus | - | B3GNT3 | 10072769
MAR01083: Galactoside 2-Alpha-L-Fucosyltransferase 1 | 2 GDP-L-fucose + I-Antigen -> fucfucgalacglcgalacglcgal14acglcgalgluside heparan sulfate + 2 GDP + 2 H+ | Golgi apparatus | 2.4.1.69 | FUT1 | 2118655
MAR08302 | fucfucgalacglcgalacglcgal14acglcgalgluside heparan sulfate + 2 UDP-galactose -> galgalfucfucgalacglcgalacglcgal14acglcgalgluside heparan sulfate + 2 H+ + 2 UDP | Golgi apparatus | 2.4.1.40 | ABO | -
MAR08332 | GDP-L-fucose + nLc6Cer -> GDP + H+ + V3Fuc-nLc6Cer | Golgi apparatus | 2.4.1.- | FUT9 | - Closed in the default model.
MAR08333 | GDP-L-fucose + V3Fuc-nLc6Cer -> fucfuc132galacglcgal14acglcgalgluside heparan sulfate + GDP + H+ | Golgi apparatus | 2.4.1.- | FUT9 | - Closed in the default model.
MAR08334 | GDP-L-fucose + nLc6Cer -> GDP + H+ + III3Fuc-nLc6Cer | Golgi apparatus | 2.4.1.- | FUT9 | - Closed in the default model.
MAR08337 | CMP-N-acetylneuraminate + nLc6Cer -> CMP + H+ + VI3NeuAc-nLc6Cer | Golgi apparatus | 2.4.99.10 | ST3GAL6 | - Closed in the default model.
MAR08280 | GDP-L-fucose + lactoneotetraosylceramide -> GDP + H+ + type II H glycolipid | Golgi apparatus | 2.4.1.69 | FUT1 or FUT2 | -
MAR08281 | type II H glycolipid + UDP-galactose -> galfuc12gal14acglcgalgluside heparan sulfate + H+ + UDP | Golgi apparatus | 2.4.1.40 | ABO | -
MAR08284 | type II H glycolipid + UDP-N-acetyl-D-galactosamine -> acgalfuc12gal14acglcgalgluside heparan sulfate + H+ + UDP | Golgi apparatus | 2.4.1.40 | ABO | -
MAR08285 | acgalfuc12gal14acglcgalgluside heparan sulfate + UDP-galactose -> galacgalfuc12gal14acglcgalgluside heparan sulfate + H+ + UDP | Golgi apparatus | 2.4.1.- | B3GNT3 | -
MAR08286 | galacgalfuc12gal14acglcgalgluside heparan sulfate + GDP-L-fucose -> GDP + H+ + type III H glycolipid | Golgi apparatus | 2.4.1.69 | FUT1 or FUT2 | -
MAR08288 | type III H glycolipid + UDP-N-acetyl-D-galactosamine -> H+ + type III A glycolipid + UDP | Golgi apparatus | 2.4.1.40 | ABO | -
MAR08287 | GDP-L-fucose + type II H glycolipid -> GDP + glycolipid + H+ | Golgi apparatus | 2.4.1.- | FUT9 | - Closed in the default model.
MAR01141: Alpha- (1, 3)-Fucosyltransferase | GDP-L-fucose + type II H glycolipid -> GDP + H+ + Ley Glycolipid | Golgi apparatus | 2.4.1.152 | FUT9 | 10386598 Closed in the default model.
MAR08322 | GDP-L-fucose + lactoneotetraosylceramide -> GDP + H+ + lacto-N-fucopentaosyl-III-ceramide | Golgi apparatus | 2.4.1.- | FUT9 | - Closed in the default model.
MAR08325 | CMP-N-acetylneuraminate + lactoneotetraosylceramide -> CMP + H+ + sialyl-3-paragloboside | Golgi apparatus | 2.4.99.10 | ST3GAL6 | - Closed in the default model.
MAR08326 | GDP-L-fucose + sialyl-3-paragloboside -> GDP + H+ + IV3NeuAc,III3Fuc-nLc4Cer | Golgi apparatus | 2.4.1.- | FUT9 | - Closed in the default model.
MAR08327 | CMP-N-acetylneuraminate + sialyl-3-paragloboside -> 3,8-LD1 + CMP + H+ | Golgi apparatus | 2.4.99.- | ST8SIA5 | - Closed in the default model.